Cardiolipin Biosynthesis CL(10:0/19:0/i-22:0/i-22:0) (SMP0178964)

Organism: Homo sapiens
Category: Metabolite Pathway / Metabolic

Description:
Cardiolipin (CL) is an important component of the inner mitochondrial membrane where it constitutes about 20% of the total lipid composition. It is essential for the optimal function of numerous enzymes that are involved in mitochondrial energy metabolism (Wikipedia). Cardiolipin biosynthesis occurs mainly in the mitochondria, but there also exists an alternative synthesis route for CDP-diacylglycerol that takes place in the endoplasmic reticulum. This second route may supplement this pathway. All membrane-localized enzymes are coloured dark green in the image. First, dihydroxyacetone phosphate (or glycerone phosphate) from glycolysis is used by the cytosolic enzyme glycerol-3-phosphate dehydrogenase [NAD(+)] to synthesize sn-glycerol 3-phosphate. Second, the mitochondrial outer membrane enzyme glycerol-3-phosphate acyltransferase esterifies an acyl-group to the sn-1 position of sn-glycerol 3-phosphate to form 1-acyl-sn-glycerol 3-phosphate (lysophosphatidic acid or LPA). Third, the enzyme 1-acyl-sn-glycerol-3-phosphate acyltransferase converts LPA into phosphatidic acid (PA or 1,2-diacyl-sn-glycerol 3-phosphate) by esterifying an acyl-group to the sn-2 position of the glycerol backbone. PA is then transferred to the inner mitochondrial membrane to continue cardiolipin synthesis. Fourth, magnesium-dependent phosphatidate cytidylyltransferase catalyzes the conversion of PA into CDP-diacylglycerol. Fifth, CDP-diacylglycerol--glycerol-3-phosphate 3-phosphatidyltransferase synthesizes phosphatidylglycerophosphate (PGP). Sixth, phosphatidylglycerophosphatase and protein-tyrosine phosphatase dephosphorylates PGP to form phosphatidylglycerol (PG). Last, cardiolipin synthase catalyzes the synthesis of cardiolipin by transferring a phosphatidyl group from a second CDP-diacylglycerol to PG. It requires a divalent metal cation cofactor.

Proteins:
Glycerol-3-phosphate dehydrogenase [NAD(+)], cytoplasmic (GPD1, P21695); 1-Acyl-sn-glycerol-3-phosphate acyltransferase epsilon (AGPAT5, Q9NUQ2); Phosphatidate cytidylyltransferase 2 (CDS2, O95674); CDP-diacylglycerol--glycerol-3-phosphate 3-phosphatidyltransferase, mitochondrial (PGS1, Q32NB8); Phosphatidylglycerophosphatase and protein-tyrosine phosphatase 1 (PTPMT1, Q8WUK0); Cardiolipin synthase (CRLS1, Q9UJA2); Glycerol-3-phosphate acyltransferase

Genes in the diagram:
GPAM

Metabolites:
CDP-DG(i-22:0/i-22:0); Coenzyme A; Cytidine monophosphate; Cytidine triphosphate; Decanoyl-CoA; Dihydroxyacetone phosphate; Glycerol 3-phosphate; Hydrogen Ion; LysoPA(10:0/0:0); NAD; NADH; Nonadecanoyl-CoA; PA(10:0/19:0); PG(16:0/16:0); Phosphate; Pyrophosphate; Water

Reactions among these elements:
1. Dihydroxyacetone phosphate + NADH => Glycerol 3-phosphate + NAD; catalyst: Glycerol-3-phosphate dehydrogenase [NAD(+)], cytoplasmic (GPD1)
2. Decanoyl-CoA + Glycerol 3-phosphate => Coenzyme A + LysoPA(10:0/0:0); catalyst: Glycerol-3-phosphate acyltransferase (GPAM), glycerol-3-phosphate acyltransferase
3. LysoPA(10:0/0:0) + Nonadecanoyl-CoA => Coenzyme A + PA(10:0/19:0); catalyst: 1-Acyl-sn-glycerol-3-phosphate acyltransferase epsilon

References:
PMID 16678169, PMID 21173190, PMID 22409430, PMID 16460752, PMID 24549054, PMID 7772607, PMID 14702039, PMID 17974005